One subsystem of KBase model GCF_000063525.1, a genome-scale metabolic model of Synechococcus sp. RCC307: 46 reactions and 37 genes.
The model file names no subsystems; reactions are grouped by the subsystem or pathway that their identifiers have in BiGG, VMH, KEGG or MetaCyc, so a group may be only a fragment of its pathway.

- 4 H+ + UroporphyrinogenI <-> 4 CO2 + CoproporphyrinogenI in the cytosol. Uroporphyrinogen I carboxy-lyase (EC 4.1.1.37), encoded by SYNRCC307_RS04430.
- S-Adenosyl-L-methionine + Precorrin 2 <-> S-Adenosyl-homocysteine + H+ + Precorrin 3A in the cytosol. S-Adenosyl-L-methionine:precorrin-4 C20-methyltransferase (EC 2.1.1.130), encoded by SYNRCC307_RS02220.
- S-Adenosyl-L-methionine + Cobalt-precorrin 4 <-> S-Adenosyl-homocysteine + H+ + Cobalt-precorrin 5 in the cytosol. cobalt-precorrin-4 methyltransferase (EC 2.1.1.133), encoded by SYNRCC307_RS03350.
- S-Adenosyl-L-methionine + Precorrin 4 <-> S-Adenosyl-homocysteine + H+ + Precorrin 5 in the cytosol. S-adenosyl-L-methionine:precorrin-4 C11 methyltransferase (EC 2.1.1.133), encoded by SYNRCC307_RS03350.
- S-Adenosyl-L-methionine + Precorrin 3B <-> S-Adenosyl-homocysteine + 2 H+ + Precorrin 4 in the cytosol. S-Adenosyl-L-methionine:precorrin-3B C17-methyltransferase (EC 2.1.1.131), encoded by SYNRCC307_RS10265.
- S-Adenosyl-L-methionine + Cobalt-precorrin 3 <-> S-Adenosyl-homocysteine + Cobalt-precorrin 4 in the cytosol. precorrin-3B C17-methyltransferase (EC 2.1.1.131), encoded by SYNRCC307_RS10265.
- S-Adenosyl-L-methionine + Mg-protoporphyrin IX <-> S-Adenosyl-homocysteine + Mg-Protoporphyrin IX 13-monomethyl ester in the cytosol. S-adenosyl-L-methionine:magnesium-protoporphyrin-IX O-methyltransferase (EC 2.1.1.11), encoded by SYNRCC307_RS10790.
- NADPH + O2 + H+ + Mg-Protoporphyrin IX 13-monomethyl ester <-> H2O + NADP + 13(1)-Hydroxy-Mg-protoporphyrin IX 13-monomethyl ester in the cytosol. magnesium-protoporphyrin-IX 13-monomethyl ester,NADPH:oxygen oxidoreductase (hydroxylating) (EC 1.14.13.81), encoded by SYNRCC307_RS07045.
- NADPH + O2 + H+ + 13(1)-Hydroxy-Mg-protoporphyrin IX 13-monomethyl ester <-> 2 H2O + NADP + 13(1)-Oxo-Mg-protoporphyrin IX 13-monomethyl ester in the cytosol. magnesium-protoporphyrin-IX 13-monomethyl ester,NADPH:oxygen oxidoreductase (hydroxylating) (EC 1.14.13.81), encoded by SYNRCC307_RS07045.
- NADPH + O2 + 13(1)-Oxo-Mg-protoporphyrin IX 13-monomethyl ester <-> 2 H2O + NADP + Divinylprotochlorophyllide in the cytosol. magnesium-protoporphyrin-IX 13-monomethyl ester,NADPH:oxygen oxidoreductase (hydroxylating) (EC 1.14.13.81), encoded by SYNRCC307_RS07045.
- NADP + Divinyl chlorophyllide a <-> NADPH + H+ + Divinylprotochlorophyllide in the cytosol. chlorophyllide-a:NADP+ 7,8-oxidoreductase (EC 1.3.1.33), encoded by SYNRCC307_RS07500.
- ATP + H+ + Cob(I)yrinate diamide <-> Triphosphate + Adenosyl cobyrinate diamide in the cytosol. ATP:cob(I)yrinic acid-a,c-diamide Cobeta-adenosyltransferase (EC 2.5.1.17), encoded by SYNRCC307_RS11190 and SYNRCC307_RS09950 and SYNRCC307_RS04130.
- ATP + H+ + Cobinamide <-> Triphosphate + Adenosyl cobinamide in the cytosol. ATP:cobinamide Cobeta-adenosyltransferase (EC 2.5.1.17), encoded by SYNRCC307_RS11190 and SYNRCC307_RS09950 and SYNRCC307_RS04130.
- ATP + Adenosyl cobinamide <-> ADP + H+ + Adenosyl cobinamide phosphate in the cytosol. Adenosyl cobinamide kinase (EC 2.7.1.156), encoded by SYNRCC307_RS05850.
- ATP + (R)-1-Aminopropan-2-yl phosphate + Adenosylcobyric acid <-> ADP + Phosphate + H+ + Adenosyl cobinamide phosphate in the cytosol. adenosylcobyric acid:(R)-1-aminopropan-2-yl phosphate ligase (EC 6.3.1.10), encoded by SYNRCC307_RS02805.
- GTP + Adenosyl cobinamide phosphate <-> PPi + H+ + Adenosylcobinamide-GDP in the cytosol. Adenosyl cobinamide phosphate guanyltransferase (EC 2.7.7.62), encoded by SYNRCC307_RS05850.
- alpha-Ribazole + Adenosylcobinamide-GDP <-> H+ + GMP + Calomide in the cytosol. Adenosylcobalamin 5'-phosphate synthase (EC 2.7.8.26), encoded by SYNRCC307_RS11020.
- GTP + Adenosyl cobinamide <-> GDP + H+ + Adenosyl cobinamide phosphate in the cytosol. rxn04413 (EC 2.7.1.156), encoded by SYNRCC307_RS05850.
- ATP + 1-Aminopropan-2-ol + Adenosylcobyric acid <-> ADP + Phosphate + H+ + Adenosyl cobinamide in the cytosol. adenosylcobyric acid:(R)-1-aminopropan-2-ol ligase (ADP-forming) (EC 6.3.1.10), encoded by SYNRCC307_RS02805.
- 4 H2O + 4 ATP + 4 L-Glutamine + Adenosyl cobyrinate diamide <-> 4 ADP + 4 Phosphate + 4 L-Glutamate + 4 H+ + Adenosylcobyric acid in the cytosol. adenosylcobyric acid synthase (glutamine-hydrolysing) (EC 6.3.5.10), encoded by SYNRCC307_RS08110.
- ATP + L-Glutamate + tRNA-Glu -> PPi + AMP + H+ + L-Glutamyl-tRNA-Glu in the cytosol. L-Glutamate:tRNA(Glu) ligase (AMP-forming) (EC 6.1.1.17, 6.1.1.24), encoded by SYNRCC307_RS07950.
- NADPH + H+ + L-Glutamyl-tRNA-Glu <-> NADP + L-Glutamate1-semialdehyde + tRNA-Glu in the cytosol. L-glutamate-semialdehyde: NADP+ oxidoreductase(L-glutamyl-tRNA(Glu)-forming) (EC 1.2.1.70), encoded by SYNRCC307_RS05955.
- 5-Aminolevulinate <-> L-Glutamate1-semialdehyde in the cytosol. (S)-4-Amino-5-oxopentanoate 4,5-aminomutase (EC 5.4.3.8), encoded by SYNRCC307_RS07855.
- 2 5-Aminolevulinate -> 2 H2O + H+ + Porphobilinogen in the cytosol. 5-aminolevulinate hydro-lyase (adding 5-aminolevulinate and cyclizing; porphobilinogen-forming) (EC 4.2.1.24), encoded by SYNRCC307_RS01485.
- H2O + 4 Porphobilinogen -> 4 NH3 + Hydroxymethylbilane in the cytosol. porphobilinogen:(4-[2-carboxyethyl]-3-[carboxymethyl]pyrrol-2-yl)methyltransferase (hydrolysing) (EC 2.5.1.61, 4.3.1.8), encoded by SYNRCC307_RS04325.
- Hydroxymethylbilane <-> H2O + UroporphyrinogenIII in the cytosol. Hydroxymethylbilane hydro-lyase(cyclizing) (EC 4.2.1.75), encoded by SYNRCC307_RS01300.
- 4 H+ + UroporphyrinogenIII <-> 4 CO2 + CoproporphyrinogenIII in the cytosol. Uroporphyrinogen-III carboxy-lyase (EC 4.1.1.37), encoded by SYNRCC307_RS04430.
- O2 + 2 H+ + CoproporphyrinogenIII <-> 2 H2O + 2 CO2 + ProtoporphyrinogenIX in the cytosol. Coproporphyrinogen:oxygen oxidoreductase(decarboxylating) (EC 1.3.3.3), encoded by SYNRCC307_RS02830 or SYNRCC307_RS09870.
- 3 O2 + 2 ProtoporphyrinogenIX -> 6 H2O + 2 Protoporphyrin in the cytosol. Protoporphyrinogen-IX:oxygen oxidoreductase (EC 1.3.3.4), no gene assigned.
- H2O + ATP + Mg + Protoporphyrin <-> ADP + Phosphate + 3 H+ + Mg-protoporphyrin IX in the cytosol. Magnesium-protoporphyrin IX chelatase (EC 6.6.1.1), encoded by SYNRCC307_RS03490 or SYNRCC307_RS04680 or SYNRCC307_RS01005.
- Protoporphyrin + Fe2+ <-> Heme + 2 H+ in the cytosol. protoheme ferro-lyase (protoporphyrin-forming) (EC 4.99.1.1), encoded by SYNRCC307_RS04115.
- H2O + Heme + Farnesyldiphosphate <-> PPi + H+ + hemeO in the cytosol. protoheme IX farnesyltransferase (EC 2.5.1.-), encoded by SYNRCC307_RS03220.
- H+ + L-Threonine phosphate -> CO2 + (R)-1-Aminopropan-2-yl phosphate in the cytosol. L-threonine-O-3-phosphate carboxy-lyase (EC 4.1.1.81), encoded by SYNRCC307_RS11205.
- 2 H+ + Cobalt-precorrin 8 <-> Cobyrinate in the cytosol. precorrin-8X methylmutase (EC 5.4.1.2, 5.4.99.60), encoded by SYNRCC307_RS00385.
- O2 + 4 H+ + 4 Fe2+ <-> 2 H2O + 4 fe3 in the cytosol. Fe(II):oxygen oxidoreductase (EC 1.16.3.1), encoded by SYNRCC307_RS11650.
- Nicotinate ribonucleotide + Dimethylbenzimidazole <-> H+ + Niacin + alpha-Ribazole 5'-phosphate in the cytosol. Nicotinate-nucleotide:dimethylbenzimidazole phospho-D-ribosyltransferase (EC 2.4.2.21), encoded by SYNRCC307_RS03165.
- H2O + alpha-Ribazole 5'-phosphate -> Phosphate + alpha-Ribazole in the cytosol. alpha-ribazole 5-phosphate phosphatase (EC 3.1.3.73), no gene assigned.
- 3 H+ + Precorrin 8 <-> Hydrogenobyrinate in the cytosol. Precorrin 8X 11,12-methylmutase (EC 5.4.1.2, 5.4.99.61), encoded by SYNRCC307_RS00385.
- NADP + Precorrin 6B <-> NADPH + H+ + Precorrin 6A in the cytosol. precorrin-6Y:NADP+ oxidoreductase (EC 1.3.1.54), encoded by SYNRCC307_RS04255.
- NADPH + H+ + Cobalt-precorrin 6 <-> NADP + Cobalt-precorrin 6B in the cytosol. precorrin-6A reductase (EC 1.3.1.54), encoded by SYNRCC307_RS04255.
- NAD + Precorrin 2 -> NADH + 2 H+ + Sirohydrochlorin in the cytosol. S-Adenosyl-L-methionine:uroporphyrin-III C-methyltransferase (EC 1.3.1.76), no gene assigned.
- Co2+ + Sirohydrochlorin <-> 2 H+ + Cobalt-precorrin 2 in the cytosol. sirohydrochlorin cobalt-lyase (EC 4.99.1.3), encoded by SYNRCC307_RS04780.
- Sirohydrochlorin + Fe2+ -> 2 H+ + Siroheme in the cytosol. S-Adenosyl-L-methionine:uroporphyrin-III C-methyltransferase (EC 4.99.1.4), no gene assigned.
- H2O + ATP + H+ + Protochlorophyllide <-> ADP + Phosphate + Chlorophyllide in the cytosol. ATP-dependent ferredoxin:protochlorophyllide-a 7,8-oxidoreductase (EC 1.18.-.-, 1.3.7.7), encoded by SYNRCC307_RS07460 or SYNRCC307_RS07465 or SYNRCC307_RS07470.
- H+ + Chlorophyllide + Phytyl diphosphate <-> PPi + Chlorophyll a in the cytosol. chlorophyllide-a:phytyl-diphosphate phytyltransferase (EC 2.5.1.62), encoded by SYNRCC307_RS02730.
- NADP + Chlorophyllide <-> NADPH + H+ + Protochlorophyllide in the cytosol. Chlorophyllide-a:NADP+ 7,8-oxidoreductase (EC 1.3.1.33), encoded by SYNRCC307_RS07500.

Subsystem: Porphyrin and chlorophyll metabolism